AGORA2 Escherichia coli KTE160: Purine synthesis
Organism: Escherichia coli KTE160
13 reactions and 15 genes.

- N6-(1,2-Dicarboxyethyl)-AMP <-> AMP + Fumarate in the cytosol. adenylsuccinate lyase (EC 4.3.2.2), encoded by (WKE_RS17185 or WP_000423742.1) or (WKE_RS17185 or WP_000423742.1).
- (S)-2-[5-Amino-1-(5-phospho-D-ribosyl)imidazole-4-carboxamido]succinate <-> 5-Amino-1-(5-Phospho-D-ribosyl)imidazole-4-carboxamide + Fumarate in the cytosol. adenylosuccinate lyase (EC 4.3.2.2), encoded by (WP_000423742.1 or WKE_RS17185) or (WP_000423742.1 or WKE_RS17185).
- 10-Formyltetrahydrofolate + 5-Amino-1-(5-Phospho-D-ribosyl)imidazole-4-carboxamide <-> 5-Formamido-1-(5-phospho-D-ribosyl)imidazole-4-carboxamide + 5,6,7,8-Tetrahydrofolate in the cytosol. Phosphoribosylaminoimidazolecarboxamide Formyltransferase (EC 2.1.2.3), encoded by 1169395.3.4289_12.peg.
- H2O + IMP <-> 5-Formamido-1-(5-phospho-D-ribosyl)imidazole-4-carboxamide in the cytosol. IMP Cyclohydrolase (EC 2.1.2.3, 3.5.4.10), encoded by 1169395.3.4289_12.peg.
- L-glutamine + H2O + 5-Phospho-alpha-D-ribose 1-diphosphate -> L-glutamate + Diphosphate + 5-Phospho-beta-D-ribosylamine in the cytosol. Glutamine Phosphoribosyldiphosphate Amidotransferase (EC 2.4.2.14), encoded by 1169395.3.2483.peg.
- ATP + Glycine + 5-Phospho-beta-D-ribosylamine -> ADP + N1-(5-Phospho-D-ribosyl)glycinamide + H+ + phosphate in the cytosol. phosphoribosylglycinamide synthetase (EC 6.3.4.13), encoded by 1169395.3.4288.peg.
- 10-Formyltetrahydrofolate + N1-(5-Phospho-D-ribosyl)glycinamide -> N2-Formyl-N1-(5-phospho-D-ribosyl)glycinamide + H+ + 5,6,7,8-Tetrahydrofolate in the cytosol. phosphoribosylglycinamide formyltransferase, irreversible (EC 2.1.2.2), encoded by 1169395.3.2640_3.peg.
- ATP + N2-Formyl-N1-(5-phospho-D-ribosyl)glycinamide + L-glutamine + H2O -> ADP + 2-(Formamido)-N1-(5-phospho-D-ribosyl)acetamidine + L-glutamate + H+ + phosphate in the cytosol. Phosphoribosylformylglycinamidine Synthase (EC 6.3.5.3), encoded by 1169395.3.2699_5_6.peg or 1169395.3.2699_5_6.peg or 1169395.3.2700_5_6.peg or 1169395.3.2700_5_6.peg.
- ATP + 2-(Formamido)-N1-(5-phospho-D-ribosyl)acetamidine -> ADP + 5-amino-1-(5-phospho-D-ribosyl)imidazole + 2 H+ + phosphate in the cytosol. phosphoribosylaminoimidazole synthase (EC 6.3.3.1), encoded by 1169395.3.2639_8.peg.
- 5-amino-1-(5-phospho-D-ribosyl)imidazole + ATP + Bicarbonate -> 5-amino-1-(5-phospho-D-ribosyl)imidazole-4-carboxylate + ADP + H+ + phosphate in the cytosol. Phosphoribosylaminoimidazole carboxylase (EC 4.1.1.21), encoded by 1169395.3.593_9.peg or 1169395.3.594_22.peg.
- 5-amino-1-(5-phospho-D-ribosyl)imidazole-4-carboxylate + L-aspartate + ATP -> (S)-2-[5-Amino-1-(5-phospho-D-ribosyl)imidazole-4-carboxamido]succinate + ADP + H+ + phosphate in the cytosol. phosphoribosylaminoimidazolesuccinocarboxamide synthase (EC 6.3.2.6), encoded by 1169395.3.2627_10.peg.
- ATP + Formate + N1-(5-Phospho-D-ribosyl)glycinamide -> ADP + N2-Formyl-N1-(5-phospho-D-ribosyl)glycinamide + H+ + phosphate in the cytosol. GAR transformylase-T (EC 2.1.2.-), encoded by WP_000173466.1 or WKE_RS13960.
- ATP + Inosine -> ADP + H+ + IMP in the cytosol. Insosine Kinase (EC 2.7.1.73), encoded by WKE_RS20285.